774.13 (emmamglass/Bacterial_Pathogens_GENRE_Database): Inositol phosphate metabolism
Organism: Bartonella bacilliformis
4 reactions and 5 genes.
The model file names no subsystems; reactions are grouped by the subsystem or pathway that their identifiers have in BiGG, VMH, KEGG or MetaCyc, so a group may be only a fragment of its pathway.
Gene identifiers with a prefix, such as abac:LuPra_02141, appear to be sequence matches in KEGG and can belong to other species.

- (+)-chiro-inositol + NAD <=> (2R,3R,4S,5S,6R)-2,3,4,5,6-pentahydroxycyclohexanone + NADH + H+ in the cytosol. D-Chiro-Inositol:Nad+ Oxidoreductase (EC 1.1.1.18, 1.1.1.369), encoded by abac:LuPra_02141.
- Inositol 1-phosphate + H2O => Phosphate + L-Inositol in the cytosol. 1D-myo-Inositol 1-phosphate phosphohydrolase (EC 3.1.3.25), encoded by banc:PU02_0652 or bbk:BARBAKC583_0159 or bart:BJB15x_000790 or hne:HNE_1365.
- L-Inositol + CDP-diacylglycerol <=> 1-Phosphatidyl-myo-inositol + CMP + H+ in the cytosol. CDPdiacylglycerol:myo-inositol 3-phosphatidyltransferase (EC 2.7.8.11), no gene assigned.
- Inositol 4-phosphate + H2O => Phosphate + L-Inositol in the cytosol. 1D-myo-Inositol 4-phosphate phosphohydrolase (EC 3.1.3.25), encoded by banc:PU02_0652 or bbk:BARBAKC583_0159 or bart:BJB15x_000790 or hne:HNE_1365.